Galactose metabolism in Klebsiella aerogenes KCTC 2190
Subsystem of Enterobacter_aerogenes_KCTC_2190_SEED_model (auz107/DS_Lab), a genome-scale metabolic model of Klebsiella aerogenes KCTC 2190. It holds 12 reactions and 13 genes.
The model file names no subsystems; reactions are grouped by the subsystem or pathway that their identifiers have in BiGG, VMH, KEGG or MetaCyc, so a group may be only a fragment of its pathway.

1. D-Galactonate hydro-lyase (rxn02173_c0), EC 4.2.1.6
   D-Galactonate → H2O + 2-Dehydro-3-deoxy-D-galactonate  (cytosol_0)
   Genes: kb|g.55.peg.582

2. ATP:2-dehydro-3-deoxy-galactonokinase (rxn02429_c0), EC 2.7.1.58
   ATP + 2-Dehydro-3-deoxy-D-galactonate ⇌ 2-Dehydro-3-deoxy-D-galactonate 6-phosphate + ADP  (cytosol_0)
   Genes: kb|g.55.peg.607 or kb|g.55.peg.1410

3. 2-Dehydro-3-deoxy-D-galactonate-6-phosphate (rxn00783_c0), EC 4.1.2.21
   2-Dehydro-3-deoxy-D-galactonate 6-phosphate ⇌ Glyceraldehyde3-phosphate + Pyruvate  (cytosol_0)
   Genes: kb|g.55.peg.996 or kb|g.55.peg.1857

4. ATP:D-tagatose-6-phosphate 1-phosphotransferase (rxn02314_c0), EC 2.7.1.145
   ATP + D-Tagatose 6-phosphate ⇌ ADP + D-Tagatose 1,6-biphosphate  (cytosol_0)
   Genes: kb|g.55.peg.731 or (unknown gene and kb|g.55.peg.4126)

5. UDPglucose 4-epimerase (rxn00214_c0), EC 5.1.3.2
   UDP-glucose ⇌ UDP-galactose  (cytosol_0)
   Genes: kb|g.55.peg.2624

6. UTP:alpha-D-hexose-1-phosphate uridylyltransferase (rxn00355_c0), EC 2.7.7.10
   D-Galactose 1-phosphate + UTP ⇌ UDP-galactose + PPi  (cytosol_0)
   Genes: kb|g.55.peg.2481

7. rxn03838 (rxn03838_c0), EC 3.2.1.22
   Manninotriose + H2O → Melibiose + Galactose  (cytosol_0)
   Genes: kb|g.55.peg.131

8. ATP:D-galactose 1-phosphotransferase (rxn00808_c0), EC 2.7.1.6
   ATP + Galactose ⇌ D-Galactose 1-phosphate + ADP  (cytosol_0)
   Genes: kb|g.55.peg.2880

9. alpha-D-Glucoside glucohydrolase (rxn00817_c0), EC 3.2.1.22
   H2O + Melibiose ⇌ D-Glucose + Galactose  (cytosol_0)
   Genes: kb|g.55.peg.131

10. a-galactosidase (stachyose) (rxn02596_c0), EC 3.2.1.22
   H2O + Stachyose → Melitose + Galactose  (cytosol_0)
   Genes: kb|g.55.peg.131

11. Raffinose fructohydrolase (rxn01737_c0), EC 3.2.1.26
   H2O + Melitose → Melibiose + D-Fructose  (cytosol_0)
   Genes: kb|g.55.peg.3559 or kb|g.55.peg.2259

12. Raffinose galactohydrolase (rxn00818_c0), EC 3.2.1.22
   H2O + Melitose → Sucrose + Galactose  (cytosol_0)
   Genes: kb|g.55.peg.131